A KEGG organism pathway
Organism: Pantoea agglomerans C410P1 (Prokaryotes > Bacteria > Enterobacteria > Pantoea) (part 2 of 3)
Projected from a reference pathway through KEGG orthologs, so not all of it need apply to this organism.

## Reaction sequence 17
4) beta-Cryptoxanthin <=> Zeaxanthin. beta-Cryptoxanthin + 2 Reduced ferredoxin + H+ + Oxygen <=> Zeaxanthin + 2 Oxidized ferredoxin + H2O (R07559, EC 1.14.15.24). Catalysed by beta-carotene 3-hydroxylase: BEE12_19665.

## Reaction sequence 18
1) Chorismate <=> Prephenate (R01715, EC 5.4.99.5). Catalysed by chorismate mutase: BEE12_23250; chorismate mutase / prephenate dehydratase: BEE12_02580; chorismate mutase / prephenate dehydrogenase: tyrA (BEE12_02585).
2) Prephenate <=> Phenylpyruvate. Prephenate <=> Phenylpyruvate + H2O + CO2 (R01373, EC 4.2.1.51, 4.2.1.91). Catalysed by cyclohexadienyl dehydratase: BEE12_03810; chorismate mutase / prephenate dehydratase: BEE12_02580.
3) Phenylpyruvate <=> L-Phenylalanine. L-Phenylalanine + 2-Oxoglutarate <=> Phenylpyruvate + L-Glutamate (R00694, EC 2.6.1.1, 2.6.1.57, 2.6.1.9). Catalysed by aspartate aminotransferase: BEE12_13545; histidinol-phosphate aminotransferase: BEE12_00370; aromatic-amino-acid transaminase: BEE12_08140.

## Reaction sequence 19
1) Dimethylallyl diphosphate + Isopentenyl diphosphate <=> Geranyl diphosphate. Dimethylallyl diphosphate + Isopentenyl diphosphate <=> Diphosphate + Geranyl diphosphate (R01658, EC 2.5.1.1). Catalysed by farnesyl diphosphate synthase: BEE12_11495; geranylgeranyl diphosphate synthase, type II: BEE12_19690.
2) Geranyl diphosphate + Isopentenyl diphosphate <=> trans,trans-Farnesyl diphosphate. Geranyl diphosphate + Isopentenyl diphosphate <=> Diphosphate + trans,trans-Farnesyl diphosphate (R02003, EC 2.5.1.10). Catalysed by farnesyl diphosphate synthase: BEE12_11495; geranylgeranyl diphosphate synthase, type II: BEE12_19690.
3) trans,trans-Farnesyl diphosphate + Isopentenyl diphosphate <=> Geranylgeranyl diphosphate. trans,trans-Farnesyl diphosphate + Isopentenyl diphosphate <=> Diphosphate + Geranylgeranyl diphosphate (R02061, EC 2.5.1.29). Catalysed by geranylgeranyl diphosphate synthase, type II: BEE12_19690.

## Reaction sequence 20
1) L-Serine <=> O-Acetyl-L-serine. L-Serine + Acetyl-CoA <=> O-Acetyl-L-serine + CoA (R00586, EC 2.3.1.30). Catalysed by serine O-acetyltransferase: BEE12_06310.
2) O-Acetyl-L-serine + Hydrogen sulfide <=> L-Cysteine. O-Acetyl-L-serine + Hydrogen sulfide <=> L-Cysteine + Acetate (R00897, EC 2.5.1.47). Catalysed by cysteine synthase: BEE12_01650, BEE12_11625.

## Reaction sequence 21 (genes listed for only part of it)
1) L-Aspartate <=> 4-Phospho-L-aspartate. Reaction R00480 (BEE12_08005, BEE12_10055, BEE12_06160), as in step 1 of reaction sequence 11.
2) 4-Phospho-L-aspartate <=> L-Aspartate 4-semialdehyde. Reaction R02291 (BEE12_05380), as in step 2 of reaction sequence 11.
3) L-Aspartate 4-semialdehyde <=> (2S,4S)-4-Hydroxy-2,3,4,5-tetrahydrodipicolinate. L-Aspartate 4-semialdehyde + Pyruvate <=> (2S,4S)-4-Hydroxy-2,3,4,5-tetrahydrodipicolinate + H2O (R10147, EC 4.3.3.7). Catalysed by 4-hydroxy-tetrahydrodipicolinate synthase: BEE12_01825, BEE12_16500.
4) (2S,4S)-4-Hydroxy-2,3,4,5-tetrahydrodipicolinate <=> 2,3,4,5-Tetrahydrodipicolinate. 2,3,4,5-Tetrahydrodipicolinate + NAD+ + H2O <=> (2S,4S)-4-Hydroxy-2,3,4,5-tetrahydrodipicolinate + NADH + H+ (R04198, EC 1.17.1.8). Catalysed by 4-hydroxy-tetrahydrodipicolinate reductase: BEE12_10145. Alternatively: 2,3,4,5-Tetrahydrodipicolinate + NADP+ + H2O <=> (2S,4S)-4-Hydroxy-2,3,4,5-tetrahydrodipicolinate + NADPH + H+ (R04199, EC 1.17.1.8). Catalysed by 4-hydroxy-tetrahydrodipicolinate reductase: BEE12_10145.
5) 2,3,4,5-Tetrahydrodipicolinate <=> LL-2,6-Diaminoheptanedioate. Reaction R07613. No gene is listed for this step.
6) LL-2,6-Diaminoheptanedioate <=> meso-2,6-Diaminoheptanedioate (R02735, EC 5.1.1.7). Catalysed by diaminopimelate epimerase: BEE12_07540.
7) meso-2,6-Diaminoheptanedioate <=> L-Lysine. meso-2,6-Diaminoheptanedioate <=> L-Lysine + CO2 (R00451, EC 4.1.1.20). Catalysed by diaminopimelate decarboxylase: BEE12_03130.

## Reaction sequence 22 (genes listed for only part of it)
1) GTP <=> 2,5-Diamino-6-(5-phospho-D-ribosylamino)pyrimidin-4(3H)-one. GTP + 4 H2O <=> Formate + 2,5-Diamino-6-(5-phospho-D-ribosylamino)pyrimidin-4(3H)-one + 2 Orthophosphate (R00425, EC 3.5.4.25). Catalysed by GTP cyclohydrolase II: BEE12_17400.
2) 2,5-Diamino-6-(5-phospho-D-ribosylamino)pyrimidin-4(3H)-one <=> 5-Amino-6-(5'-phosphoribosylamino)uracil. Reaction R03459. No gene is listed for this step.
3) 5-Amino-6-(5'-phosphoribosylamino)uracil <=> 5-Amino-6-(5'-phospho-D-ribitylamino)uracil. Reaction R03458. No gene is listed for this step.
4) 5-Amino-6-(5'-phospho-D-ribitylamino)uracil <=> 5-Amino-6-(1-D-ribitylamino)uracil. 5-Amino-6-(5'-phospho-D-ribitylamino)uracil + H2O <=> 5-Amino-6-(1-D-ribitylamino)uracil + Orthophosphate (R07280, EC 3.1.3.104). Catalysed by FMN hydrolase / 5-amino-6-(5-phospho-D-ribitylamino)uracil phosphatase: BEE12_12150; FMN hydrolase / 5-amino-6-(5-phospho-D-ribitylamino)uracil phosphatase: BEE12_07555.
5) New starting compound: D-Ribulose 5-phosphate <=> L-3,4-Dihydroxybutan-2-one 4-phosphate. D-Ribulose 5-phosphate <=> L-3,4-Dihydroxybutan-2-one 4-phosphate + Formate (R07281, EC 4.1.99.12). Catalysed by 3,4-dihydroxy 2-butanone 4-phosphate synthase: BEE12_03875.
6) 5-Amino-6-(1-D-ribitylamino)uracil + L-3,4-Dihydroxybutan-2-one 4-phosphate <=> 6,7-Dimethyl-8-(D-ribityl)lumazine. 5-Amino-6-(1-D-ribitylamino)uracil + L-3,4-Dihydroxybutan-2-one 4-phosphate <=> 6,7-Dimethyl-8-(D-ribityl)lumazine + 2 H2O + Orthophosphate (R04457, EC 2.5.1.78). Catalysed by 6,7-dimethyl-8-ribityllumazine synthase: BEE12_11465, BEE12_20375.
7) 6,7-Dimethyl-8-(D-ribityl)lumazine <=> Riboflavin. Reaction R00066. No gene is listed for this step.
8) Riboflavin <=> FMN. ATP + Riboflavin <=> ADP + FMN (R00549, EC 2.7.1.26). Catalysed by riboflavin kinase / FMN adenylyltransferase: BEE12_10120.
9) FMN <=> FAD. ATP + FMN <=> Diphosphate + FAD (R00161, EC 2.7.7.2). Catalysed by riboflavin kinase / FMN adenylyltransferase: BEE12_10120.

## Reaction sequence 23 (genes listed for only part of it)
1) Ammonia <=> L-Glutamine. ATP + L-Glutamate + Ammonia <=> ADP + Orthophosphate + L-Glutamine (R00253, EC 6.3.1.2). Catalysed by glutamine synthetase: BEE12_06585.
2) L-Glutamine <=> Carbamoyl phosphate. 2 ATP + L-Glutamine + HCO3- + H2O <=> 2 ADP + Orthophosphate + L-Glutamate + Carbamoyl phosphate (R00575, EC 6.3.5.5). Catalysed by carbamoyl-phosphate synthase large subunit: BEE12_10155; carbamoyl-phosphate synthase small subunit: BEE12_10150.
3) Carbamoyl phosphate <=> L-Citrulline. Carbamoyl phosphate + L-Ornithine <=> Orthophosphate + L-Citrulline (R01398, EC 2.1.3.3). Catalysed by ornithine carbamoyltransferase: BEE12_09470.
4) L-Citrulline <=> N-(L-Arginino)succinate. ATP + L-Citrulline + L-Aspartate <=> AMP + Diphosphate + N-(L-Arginino)succinate (R01954, EC 6.3.4.5). Catalysed by argininosuccinate synthase: BEE12_06130.
5) N-(L-Arginino)succinate <=> L-Arginine. N-(L-Arginino)succinate <=> Fumarate + L-Arginine (R01086, EC 4.3.2.1). Catalysed by argininosuccinate lyase: BEE12_06125.
6) L-Arginine <=> CO2 + Ammonia. Reaction R13308. No gene is listed for this step.

## Reaction sequence 24 (genes listed for only part of it)
1) D-Glucose 1-phosphate <=> ADP-glucose. Reaction R00948. No gene is listed for this step.
2) ADP-glucose <=> Amylose. Reaction R02421. No gene is listed for this step.
3) Amylose <=> Starch (R02110, EC 2.4.1.18). Catalysed by 1,4-alpha-glucan branching enzyme: BEE12_05375.
4) Starch <=> Maltodextrin. Starch + n H2O <=> (n+1) Maltodextrin (R11261, EC 3.2.1.68). Catalysed by isoamylase: BEE12_15650.
5) Maltodextrin <=> 1-alpha-D-[(1->4)-alpha-D-Glucosyl](n-1)-alpha-D-glucopyranoside (R01824, EC 5.4.99.15). Catalysed by (1->4)-alpha-D-glucan 1-alpha-D-glucosylmutase: BEE12_15655.
6) 1-alpha-D-[(1->4)-alpha-D-Glucosyl](n-1)-alpha-D-glucopyranoside <=> alpha,alpha-Trehalose. 1-alpha-D-[(1->4)-alpha-D-Glucosyl](n-1)-alpha-D-glucopyranoside + H2O <=> alpha,alpha-Trehalose + Maltodextrin (R11256, EC 3.2.1.141). Catalysed by maltooligosyltrehalose trehalohydrolase: BEE12_15660.

## Reaction sequence 25 (genes listed for only part of it)
1) Lycopene <=> delta-Carotene. Reaction R06963. No gene is listed for this step.
2) delta-Carotene <=> alpha-Carotene (R06962, EC 5.5.1.19). Catalysed by lycopene beta-cyclase: BEE12_19680.
3) alpha-Carotene <=> Zeinoxanthin. alpha-Carotene + 2 Reduced ferredoxin + H+ + Oxygen <=> Zeinoxanthin + 2 Oxidized ferredoxin + H2O (R07530, EC 1.14.15.24). Catalysed by beta-carotene 3-hydroxylase: BEE12_19665.
4) Zeinoxanthin <=> Lutein. Reaction R07531. No gene is listed for this step.

## Further reactions
  3-Oxo-OPC8-CoA <=> OPC6-CoA. OPC6-CoA + Acetyl-CoA <=> CoA + 3-Oxo-OPC8-CoA (R07891, EC 2.3.1.16). Catalysed by acetyl-CoA acyltransferase: BEE12_01360, fadA (BEE12_07720).
  3-Oxo-OPC6-CoA <=> OPC4-CoA. OPC4-CoA + Acetyl-CoA <=> CoA + 3-Oxo-OPC6-CoA (R07895, EC 2.3.1.16). Catalysed by acetyl-CoA acyltransferase: BEE12_01360, fadA.
  3-Oxo-OPC4-CoA <=> (+)-7-Isojasmonic acid CoA. (+)-7-Isojasmonic acid CoA + Acetyl-CoA <=> CoA + 3-Oxo-OPC4-CoA (R07899, EC 2.3.1.16). Catalysed by acetyl-CoA acyltransferase: BEE12_01360, fadA.
  Acetyl-CoA <=> Acetoacetyl-CoA. 2 Acetyl-CoA <=> CoA + Acetoacetyl-CoA (R00238, EC 2.3.1.16). Catalysed by acetyl-CoA acyltransferase: BEE12_01360, fadA.
  trans-Anhydromevalonate 5-phosphate <=> Isopentenyl phosphate. trans-Anhydromevalonate 5-phosphate <=> Isopentenyl phosphate + CO2 (R12895, EC 4.1.1.126). Catalysed by flavin prenyltransferase: BEE12_01205.
  Chorismate <=> Isochorismate (R01717, EC 5.4.4.2). Catalysed by isochorismate synthase: BEE12_09195.
  1,4-Dihydroxy-2-naphthoyl-CoA <=> 1,4-Dihydroxy-2-naphthoate. 1,4-Dihydroxy-2-naphthoyl-CoA + H2O <=> 1,4-Dihydroxy-2-naphthoate + CoA (R07262, EC 3.1.2.28). Catalysed by 1,4-dihydroxy-2-naphthoyl-CoA hydrolase: BEE12_09175.
  2-Phosphoglycolate <=> Glycolate. 2-Phosphoglycolate + H2O <=> Glycolate + Orthophosphate (R01334, EC 3.1.3.18). Catalysed by phosphoglycolate phosphatase: BEE12_05135.
  Hydrogen peroxide <=> Oxygen. 2 Hydrogen peroxide <=> Oxygen + 2 H2O (R00009, EC 1.11.1.6). Catalysed by catalase: BEE12_15680.
  Glycine <=> L-Serine. 5,10-Methylenetetrahydrofolate + Glycine + H2O <=> Tetrahydrofolate + L-Serine (R00945, EC 2.1.2.1). Catalysed by glycine hydroxymethyltransferase: BEE12_02135.
  Hydroxypyruvate <=> D-Glycerate. D-Glycerate + NAD+ <=> Hydroxypyruvate + NADH + H+ (R01388, EC 1.1.1.29, 1.1.1.81). Catalysed by glycerate dehydrogenase: BEE12_19720; glyoxylate/hydroxypyruvate/2-ketogluconate reductase: BEE12_06945; glyoxylate/hydroxypyruvate reductase: BEE12_00040, ghrA (BEE12_14605).
  Hydroxypyruvate <=> D-Glycerate. D-Glycerate + NADP+ <=> Hydroxypyruvate + NADPH + H+ (R01392, EC 1.1.1.79, 1.1.1.81). Catalysed by glyoxylate/hydroxypyruvate/2-ketogluconate reductase: BEE12_06945; glyoxylate/hydroxypyruvate reductase: BEE12_00040, ghrA.
  Glycine <=> Ammonia. Glycine + Tetrahydrofolate + NAD+ <=> 5,10-Methylenetetrahydrofolate + Ammonia + CO2 + NADH + H+ (R01221, EC 1.4.1.27). Catalysed by glycine cleavage system P protein (glycine dehydrogenase): BEE12_03215; dihydrolipoyl dehydrogenase: BEE12_10465; glycine cleavage system T protein (aminomethyltransferase): gcvT (BEE12_03225); glycine cleavage system H protein: BEE12_03220.
  Demethylmenaquinol <=> Menaquinol. Demethylmenaquinol + S-Adenosyl-L-methionine <=> Menaquinol + S-Adenosyl-L-homocysteine (R09736, EC 2.1.1.163). Catalysed by demethylmenaquinone methyltransferase / 2-methoxy-6-polyprenyl-1,4-benzoquinol methylase: BEE12_07665.
  D-Fructose 6-phosphate <=> D-Mannose 6-phosphate. D-Mannose 6-phosphate <=> D-Fructose 6-phosphate (R00772, EC 5.3.1.8). Catalysed by mannose-6-phosphate isomerase: BEE12_15965.
  Anthraniloyl-CoA <=> 2-Methylquinolin-4-ol. Anthraniloyl-CoA + 2 Malonyl-CoA <=> 2-Methylquinolin-4-ol + 3 CO2 + 3 CoA (R12049, EC 2.3.1.-). Catalysed by acyl carrier protein: BEE12_13940, BEE12_14230.
  Indoleglycerol phosphate <=> Indole. Indoleglycerol phosphate <=> Indole + D-Glyceraldehyde 3-phosphate (R02340, EC 4.2.1.20). Catalysed by tryptophan synthase alpha chain: BEE12_17485; tryptophan synthase beta chain: BEE12_17480.
  L-Methionine <=> S-Adenosyl-L-methionine. Orthophosphate + Diphosphate + S-Adenosyl-L-methionine <=> ATP + L-Methionine + H2O (R00177, EC 2.5.1.6). Catalysed by S-adenosylmethionine synthetase: BEE12_03335.
  Canthaxanthin <=> Phoenicoxanthin. Canthaxanthin + 2 Reduced ferredoxin + H+ + Oxygen <=> Phoenicoxanthin + 2 Oxidized ferredoxin + H2O (R07568, EC 1.14.15.24). Catalysed by beta-carotene 3-hydroxylase: BEE12_19665.
  Phoenicoxanthin <=> Astaxanthin. Phoenicoxanthin + 2 Reduced ferredoxin + H+ + Oxygen <=> Astaxanthin + 2 Oxidized ferredoxin + H2O (R07572, EC 1.14.15.24). Catalysed by beta-carotene 3-hydroxylase: BEE12_19665.
  Prephenate <=> L-Arogenate. Oxaloacetate + L-Arogenate <=> L-Aspartate + Prephenate (R01731, EC 2.6.1.57). Catalysed by aromatic-amino-acid transaminase: BEE12_08140.
  L-Arogenate <=> L-Phenylalanine. L-Arogenate <=> L-Phenylalanine + H2O + CO2 (R00691, EC 4.2.1.51, 4.2.1.91). Catalysed by cyclohexadienyl dehydratase: BEE12_03810; chorismate mutase / prephenate dehydratase: BEE12_02580.
  3-Dehydroshikimate <=> 3,4-Dihydroxybenzoate. 3-Dehydroshikimate <=> 3,4-Dihydroxybenzoate + H2O (R01627, EC 4.2.1.118). Catalysed by 3-dehydroshikimate dehydratase: BEE12_22265.
  L-Lysine <=> Cadaverine. L-Lysine <=> Cadaverine + CO2 (R00462, EC 4.1.1.18). Catalysed by lysine decarboxylase: BEE12_10780.
  Cadaverine => N-Hydroxycadaverine. Cadaverine + FADH2 + Oxygen <=> N-Hydroxycadaverine + FAD + H2O (R13598, EC 1.14.13.-). Catalysed by putrescine/cadaverine/1,3-diaminopropane N-hydroxylase: BEE12_20550.
  L-Glutamate + L-Cysteine => gamma-L-Glutamyl-L-cysteine. ATP + L-Glutamate + L-Cysteine <=> ADP + Orthophosphate + gamma-L-Glutamyl-L-cysteine (R00894, EC 6.3.2.2). Catalysed by glutamate---cysteine ligase: BEE12_02640.
  trans,trans-Farnesyl diphosphate <=> di-trans,poly-cis-Undecaprenyl diphosphate. trans,trans-Farnesyl diphosphate + 8 Isopentenyl diphosphate <=> di-trans,poly-cis-Undecaprenyl diphosphate + 8 Diphosphate (R06447, EC 2.5.1.31). Catalysed by undecaprenyl diphosphate synthase: BEE12_10720.
  trans,trans-Farnesyl diphosphate <=> all-trans-Octaprenyl diphosphate. trans,trans-Farnesyl diphosphate + 5 Isopentenyl diphosphate <=> all-trans-Octaprenyl diphosphate + 5 Diphosphate (R09248, EC 2.5.1.90). Catalysed by octaprenyl-diphosphate synthase: BEE12_09155.
  Acyl-carrier protein + Malonyl-CoA <=> Malonyl-[acyl-carrier protein]. Malonyl-CoA + Acyl-carrier protein <=> CoA + Malonyl-[acyl-carrier protein] (R01626, EC 2.3.1.39). Catalysed by [acyl-carrier-protein] S-malonyltransferase: BEE12_14220.
  Acetyl-CoA <=> Malonyl-CoA. ATP + Acetyl-CoA + HCO3- <=> ADP + Orthophosphate + Malonyl-CoA (R00742, EC 6.4.1.2). Catalysed by acetyl-CoA carboxylase, biotin carboxylase subunit: BEE12_04640; acetyl-CoA carboxylase carboxyl transferase subunit alpha: BEE12_10775; acetyl-CoA carboxylase carboxyl transferase subunit beta: BEE12_01230; acetyl-CoA carboxylase biotin carboxyl carrier protein: BEE12_04635.
  Acetaldehyde <=> Acetate. Acetaldehyde + NAD+ + H2O <=> Acetate + NADH + H+ (R00710, EC 1.2.1.3). Catalysed by aldehyde dehydrogenase (NAD+): BEE12_00085.
  Acetate <=> Acetyl-CoA. ATP + Acetate + CoA <=> AMP + Diphosphate + Acetyl-CoA (R00235, EC 6.2.1.1). Catalysed by acetyl-CoA synthetase: BEE12_08260.
  Propanoyl-CoA + Acetyl-CoA <=> 2-Methylacetoacetyl-CoA. Propanoyl-CoA + Acetyl-CoA <=> CoA + 2-Methylacetoacetyl-CoA (R00927, EC 2.3.1.16). Catalysed by acetyl-CoA acyltransferase: BEE12_01360, fadA.
  cis-beta-D-Glucosyl-2-hydroxycinnamate <=> cis-2-Hydroxycinnamate. cis-beta-D-Glucosyl-2-hydroxycinnamate + H2O <=> cis-2-Hydroxycinnamate + D-Glucose (R04998, EC 3.2.1.21). Catalysed by beta-glucosidase: BEE12_12900.
  Acetaldehyde <=> Acetate. Acetaldehyde + NADP+ + H2O <=> Acetate + NADPH + H+ (R00711, EC 1.2.1.-). Catalysed by aldehyde dehydrogenase: BEE12_14665.
  Malonyl-CoA <=> Dodecanoyl-[acyl-carrier protein]. Malonyl-CoA + Acetyl-CoA <=> Dodecanoyl-[acyl-carrier protein] (R11671). Catalysed by 3-oxoacyl-[acyl-carrier protein] reductase: BEE12_09340, BEE12_13995, fabG (BEE12_14225); enoyl-[acyl-carrier protein] reductase I: BEE12_17300; [acyl-carrier-protein] S-malonyltransferase: BEE12_14220.
  L-Aspartate <=> Oxaloacetate. L-Aspartate + 2-Oxoglutarate <=> Oxaloacetate + L-Glutamate (R00355, EC 2.6.1.1). Catalysed by aspartate aminotransferase: BEE12_13545.
  Oxaloacetate <=> Phosphoenolpyruvate. ATP + Oxaloacetate <=> ADP + Phosphoenolpyruvate + CO2 (R00341, EC 4.1.1.49). Catalysed by phosphoenolpyruvate carboxykinase (ATP): BEE12_05225.
  Pyruvate <=> Phosphoenolpyruvate. ATP + Pyruvate + H2O <=> AMP + Phosphoenolpyruvate + Orthophosphate (R00199, EC 2.7.9.2). Catalysed by pyruvate, water dikinase: BEE12_15415.
  Pyruvate <=> Phosphoenolpyruvate. ATP + Pyruvate <=> ADP + Phosphoenolpyruvate (R00200, EC 2.7.1.40). Catalysed by pyruvate kinase: BEE12_15480, BEE12_18350.
  Pyruvate <=> Acetyl-CoA. Pyruvate + CoA + NAD+ <=> Acetyl-CoA + CO2 + NADH + H+ (R00209, EC 1.2.1.104). Catalysed by pyruvate dehydrogenase E1 component: BEE12_10455; dihydrolipoyl dehydrogenase: BEE12_10465; pyruvate dehydrogenase E2 component (dihydrolipoyllysine-residue acetyltransferase): aceF (BEE12_10460).
  4-Coumarate <=> 4-Hydroxystyrene. 4-Coumarate <=> 4-Hydroxystyrene + CO2 (R02952, EC 4.1.1.102). Catalysed by flavin prenyltransferase: BEE12_01205.
  Sinapyl alcohol <=> Syringyl lignin (R03919, EC 1.11.1.21). Catalysed by catalase-peroxidase: BEE12_00220.
  L-Tyrosine <=> 3-(4-Hydroxyphenyl)pyruvate. L-Tyrosine + 2-Oxoglutarate <=> 3-(4-Hydroxyphenyl)pyruvate + L-Glutamate (R00734, EC 2.6.1.1, 2.6.1.57, 2.6.1.9). Catalysed by aspartate aminotransferase: BEE12_13545; histidinol-phosphate aminotransferase: BEE12_00370; aromatic-amino-acid transaminase: BEE12_08140.
  Coniferyl alcohol <=> Guaiacyl lignin (R02596, EC 1.11.1.21). Catalysed by catalase-peroxidase: BEE12_00220.
  4-Coumaryl alcohol <=> p-Hydroxyphenyl lignin (R04007, EC 1.11.1.21). Catalysed by catalase-peroxidase: BEE12_00220.
  all-trans-Neurosporene <=> beta-Zeacarotene (R04801, EC 5.5.1.19). Catalysed by lycopene beta-cyclase: BEE12_19680.
  Dimethylallyl diphosphate <=> tRNA containing 6-isopentenyladenosine. Dimethylallyl diphosphate + tRNA adenine <=> Diphosphate + tRNA containing 6-isopentenyladenosine (R01122, EC 2.5.1.75). Catalysed by tRNA dimethylallyltransferase: BEE12_04460.
  Dimethylallyl diphosphate <=> 1-Hydroxy-2-methyl-2-butenyl 4-diphosphate. Dimethylallyl diphosphate + 2 Oxidized ferredoxin + H2O <=> 1-Hydroxy-2-methyl-2-butenyl 4-diphosphate + 2 Reduced ferredoxin + 2 H+ (R08210, EC 1.17.7.4). Catalysed by 4-hydroxy-3-methylbut-2-en-1-yl diphosphate reductase: BEE12_10140.
  Menaquinone <=> Menaquinol. Menaquinone + H+ + NADH <=> Menaquinol + NAD+ (R02964, EC 1.6.5.2). Catalysed by NAD(P)H dehydrogenase (quinone): BEE12_19810; NAD(P)H dehydrogenase (quinone): BEE12_13755; NAD(P)H dehydrogenase (quinone): BEE12_03535.
  Isochorismate <=> (2S,3S)-2,3-Dihydro-2,3-dihydroxybenzoate. Isochorismate + H2O <=> (2S,3S)-2,3-Dihydro-2,3-dihydroxybenzoate + Pyruvate (R03037, EC 3.3.2.1). Catalysed by bifunctional isochorismate lyase / aryl carrier protein: BEE12_09185.
  (2S,3S)-2,3-Dihydro-2,3-dihydroxybenzoate <=> 2,3-Dihydroxybenzoate. (2S,3S)-2,3-Dihydro-2,3-dihydroxybenzoate + NAD+ <=> 2,3-Dihydroxybenzoate + NADH + H+ (R01505, EC 1.3.1.28). Catalysed by 2,3-dihydro-2,3-dihydroxybenzoate dehydrogenase: BEE12_09180.
  2,3-Dihydroxybenzoate <=> Enterochelin. 6 ATP + 3 2,3-Dihydroxybenzoate + 3 L-Serine <=> Enterochelin + 6 AMP + 6 Diphosphate (R07644, EC 6.3.2.14). Catalysed by bifunctional isochorismate lyase / aryl carrier protein: BEE12_09185; enterobactin synthetase component D / holo-[acyl-carrier protein] synthase: BEE12_00915; 2,3-dihydroxybenzoate---[aryl-carrier protein] ligase: entE (BEE12_09190).
  Phylloquinol <=> Phylloquinone. Phylloquinone + NADH + H+ <=> Phylloquinol + NAD+ (R03816, EC 1.6.5.2). Catalysed by NAD(P)H dehydrogenase (quinone): BEE12_19810; NAD(P)H dehydrogenase (quinone): BEE12_13755; NAD(P)H dehydrogenase (quinone): BEE12_03535.
  (S)-2-Acetolactate <=> (R)-Acetoin. (S)-2-Acetolactate <=> (R)-Acetoin + CO2 (R02948, EC 4.1.1.5). Catalysed by acetolactate decarboxylase: BEE12_23390.
  Diacetyl <=> (S)-Acetoin. Diacetyl + NADH + H+ <=> (S)-Acetoin + NAD+ (R09078, EC 1.1.1.304). Catalysed by meso-butanediol dehydrogenase / (S,S)-butanediol dehydrogenase / diacetyl reductase: BEE12_15195, BEE12_23380; meso-butanediol dehydrogenase / (S,S)-butanediol dehydrogenase / diacetyl reductase: BEE12_15645.
  L-Valine <=> 3-Methyl-2-oxobutanoic acid. L-Valine + Pyruvate <=> 3-Methyl-2-oxobutanoic acid + L-Alanine (R01215, EC 2.6.1.66). Catalysed by valine--pyruvate aminotransferase: BEE12_06950; alanine-synthesizing transaminase: BEE12_01115.
  2-Oxoglutarate <=> Succinyl-CoA. 2-Oxoglutarate + CoA + NAD+ <=> Succinyl-CoA + CO2 + NADH + H+ (R08549, EC 1.2.1.105). Catalysed by 2-oxoglutarate dehydrogenase E1 component: BEE12_12530; dihydrolipoyl dehydrogenase: BEE12_10465; 2-oxoglutarate dehydrogenase E2 component (dihydrolipoamide succinyltransferase): BEE12_12535.
  L-Glutamate <=> 2-Oxoglutarate. 2 L-Glutamate + NADP+ <=> L-Glutamine + 2-Oxoglutarate + NADPH + H+ (R00114, EC 1.4.1.13). Catalysed by glutamate synthase (NADPH) large chain: BEE12_09045.
  L-Glutamate <=> L-Glutamyl 5-phosphate. ATP + L-Glutamate <=> ADP + L-Glutamyl 5-phosphate (R00239, EC 2.7.2.11). Catalysed by glutamate 5-kinase: BEE12_11110.
  L-Glutamate <=> N-Acetyl-L-glutamate. Acetyl-CoA + L-Glutamate <=> CoA + N-Acetyl-L-glutamate (R00259, EC 2.3.1.1). Catalysed by amino-acid N-acetyltransferase: BEE12_03015.
  N-Acetyl-L-glutamate <=> N-Acetyl-L-glutamate 5-phosphate. ATP + N-Acetyl-L-glutamate <=> ADP + N-Acetyl-L-glutamate 5-phosphate (R02649, EC 2.7.2.8). Catalysed by acetylglutamate kinase: BEE12_06135.
  L-Glutamate + L-Aspartate 4-semialdehyde <=> 2-Oxoglutarate + L-2,4-Diaminobutanoate (R06977, EC 2.6.1.76). Catalysed by diaminobutyrate-2-oxoglutarate transaminase: BEE12_20125.
  Links L-2,4-Diaminobutanoate and 1,3-Diaminopropane. L-2,4-Diaminobutanoate <=> 1,3-Diaminopropane + CO2 (R07650, EC 4.1.1.86). Catalysed by L-2,4-diaminobutyrate decarboxylase: BEE12_20120.
  Uroporphyrinogen I <=> Coproporphyrinogen I. Uroporphyrinogen I <=> Coproporphyrinogen I + 4 CO2 (R04972, EC 4.1.1.37). Catalysed by uroporphyrinogen decarboxylase: BEE12_07895.
  Heme <=> Heme O. Heme + H2O + trans,trans-Farnesyl diphosphate <=> Heme O + Diphosphate (R07411, EC 2.5.1.141). Catalysed by heme o synthase: BEE12_11530.
  3-Phospho-D-glycerate <=> 3-Phospho-D-glyceroyl phosphate. ATP + 3-Phospho-D-glycerate <=> ADP + 3-Phospho-D-glyceroyl phosphate (R01512, EC 2.7.2.3). Catalysed by phosphoglycerate kinase: BEE12_03300.
  3-Phospho-D-glycerate <=> 3-Phosphonooxypyruvate. 3-Phospho-D-glycerate + NAD+ <=> 3-Phosphonooxypyruvate + NADH + H+ (R01513, EC 1.1.1.95). Catalysed by D-3-phosphoglycerate dehydrogenase / 2-oxoglutarate reductase: BEE12_03265, BEE12_19520.
  L-Serine <=> Pyruvate. L-Serine <=> Pyruvate + Ammonia (R00220, EC 4.3.1.17, 4.3.1.19). Catalysed by L-serine dehydratase: BEE12_17860; threonine dehydratase: BEE12_06000, BEE12_21810.
  L-Serine <=> O-Phospho-L-serine. O-Phospho-L-serine + H2O <=> L-Serine + Orthophosphate (R00582, EC 3.1.3.3). Catalysed by phosphoserine phosphatase: BEE12_09920.
  O-Phospho-L-serine <=> 3-Phosphonooxypyruvate. O-Phospho-L-serine + 2-Oxoglutarate <=> 3-Phosphonooxypyruvate + L-Glutamate (R04173, EC 2.6.1.52). Catalysed by phosphoserine aminotransferase: BEE12_13445.
  L-Cystathionine <=> L-Homocysteine. L-Cystathionine + H2O <=> L-Homocysteine + Ammonia + Pyruvate (R01286, EC 4.4.1.13). Catalysed by cysteine-S-conjugate beta-lyase: BEE12_03775; cysteine-S-conjugate beta-lyase: BEE12_15945, BEE12_18455.
  L-Homocysteine <=> L-Methionine. 5-Methyltetrahydrofolate + L-Homocysteine <=> Tetrahydrofolate + L-Methionine (R00946, EC 2.1.1.13). Catalysed by 5-methyltetrahydrofolate--homocysteine methyltransferase: BEE12_07975.
  2-(2'-Methylthio)ethylmalic acid <=> 3-(2'-Methylthio)ethylmalic acid (R08620, EC 4.2.1.170). Catalysed by 3-isopropylmalate/(R)-2-methylmalate dehydratase large subunit: BEE12_10260.
  2-Oxo-5-methylthiopentanoic acid <=> Homomethionine. 2-Oxo-5-methylthiopentanoic acid + L-Amino acid <=> Homomethionine + 2-Oxo acid (R08622, EC 2.6.1.-). Catalysed by branched-chain amino acid aminotransferase: BEE12_06010.
  L-Homocysteine <=> L-Methionine. 5-Methyltetrahydropteroyltri-L-glutamate + L-Homocysteine <=> Tetrahydropteroyltri-L-glutamate + L-Methionine (R04405, EC 2.1.1.14). Catalysed by 5-methyltetrahydropteroyltriglutamate--homocysteine methyltransferase: BEE12_07640, BEE12_19540.
  L-Homocysteine <=> L-Methionine. S-Methyl-L-methionine + L-Homocysteine <=> 2 L-Methionine (R11063, EC 2.1.1.10). Catalysed by homocysteine S-methyltransferase: BEE12_02425.
  D-Glycerate <=> 2-Phospho-D-glycerate. D-Glycerate + ATP <=> 2-Phospho-D-glycerate + ADP (R08572, EC 2.7.1.165). Catalysed by glycerate 2-kinase: BEE12_02885.
  2-Phospho-D-glycerate <=> Phosphoenolpyruvate. 2-Phospho-D-glycerate <=> Phosphoenolpyruvate + H2O (R00658, EC 4.2.1.11). Catalysed by enolase 1/2/3: BEE12_02855.
  2-Phospho-D-glycerate <=> 3-Phospho-D-glycerate (R01518, EC 5.4.2.11). Catalysed by 2,3-bisphosphoglycerate-dependent phosphoglycerate mutase: gpmA (BEE12_12665); 2,3-bisphosphoglycerate-dependent phosphoglycerate mutase: BEE12_10030.
  Ammonia <=> L-Glutamine. L-Glutamine + H2O <=> L-Glutamate + Ammonia (R00256, EC 3.5.1.2, 6.3.5.5). Catalysed by glutaminase: BEE12_19730; carbamoyl-phosphate synthase large subunit: BEE12_10155; carbamoyl-phosphate synthase small subunit: BEE12_10150.
  L-Proline <=> (S)-1-Pyrroline-5-carboxylate. L-Proline + NAD+ <=> (S)-1-Pyrroline-5-carboxylate + NADH + H+ (R01248, EC 1.5.1.2). Catalysed by pyrroline-5-carboxylate reductase: BEE12_11270, BEE12_19890.
  L-Proline <=> (S)-1-Pyrroline-5-carboxylate. L-Proline + NADP+ <=> (S)-1-Pyrroline-5-carboxylate + NADPH + H+ (R01251, EC 1.5.1.2). Catalysed by pyrroline-5-carboxylate reductase: BEE12_11270, BEE12_19890.
  ATP + Glycerol <=> ADP + sn-Glycerol 3-phosphate (R00847, EC 2.7.1.30). Catalysed by glycerol kinase: BEE12_06230, BEE12_14570.
  Links Glycerol and Glycerone. Glycerol + NAD+ <=> Glycerone + NADH + H+ (R01034, EC 1.1.1.6). Catalysed by glycerol dehydrogenase: BEE12_18440.
  Links D-Glyceraldehyde and D-Glycerate. D-Glyceraldehyde + NAD+ + H2O <=> D-Glycerate + NADH + H+ (R01752, EC 1.2.1.3). Catalysed by aldehyde dehydrogenase (NAD+): BEE12_00085.
  Phosphatidate <=> CDP-diacylglycerol. CDP-diacylglycerol + H2O <=> CMP + Phosphatidate (R01797, EC 3.6.1.26). Catalysed by CDP-diacylglycerol pyrophosphatase: BEE12_06265, BEE12_09695.
  CDP-diacylglycerol <=> Phosphatidylserine. CDP-diacylglycerol + L-Serine <=> CMP + Phosphatidylserine (R01800, EC 2.7.8.8). Catalysed by CDP-diacylglycerol---serine O-phosphatidyltransferase: pssA (BEE12_02520).
  Phosphatidylserine <=> Phosphatidylethanolamine. Phosphatidylserine <=> Phosphatidylethanolamine + CO2 (R02055, EC 4.1.1.65). Catalysed by phosphatidylserine decarboxylase: BEE12_04515.
  Phosphatidate <=> CDP-diacylglycerol. CTP + Phosphatidate <=> Diphosphate + CDP-diacylglycerol (R01799, EC 2.7.7.41). Catalysed by phosphatidate cytidylyltransferase: cdsA (BEE12_10725).
  Phosphatidate <=> 1-Acyl-sn-glycerol 3-phosphate. Phosphatidate + CoA <=> 1-Acyl-sn-glycerol 3-phosphate + Acyl-CoA (R02241, EC 2.3.1.51). Catalysed by 1-acyl-sn-glycerol-3-phosphate acyltransferase: BEE12_03800.
  1,2-Diacyl-sn-glycerol <=> Phosphatidate. ATP + 1,2-Diacyl-sn-glycerol <=> ADP + Phosphatidate (R02240, EC 2.7.1.107). Catalysed by diacylglycerol kinase (ATP): BEE12_08080.
  Phosphatidylcholine <=> (9Z,12Z,15Z)-Octadecatrienoic acid. Phosphatidylcholine + H2O <=> 1-Acyl-sn-glycero-3-phosphocholine + (9Z,12Z,15Z)-Octadecatrienoic acid (R07859, EC 3.1.1.4). Catalysed by phospholipase A1/A2: BEE12_07585.
  Phosphatidylcholine <=> (9Z,12Z,15Z)-Octadecatrienoic acid. Phosphatidylcholine + H2O <=> 2-Acyl-sn-glycero-3-phosphocholine + (9Z,12Z,15Z)-Octadecatrienoic acid (R07860, EC 3.1.1.32). Catalysed by phospholipase A1/A2: BEE12_07585.

Name of this pathway: Biosynthesis of secondary metabolites - Pantoea agglomerans C410P1
KEGG pathway pagc01110
